One subsystem of AGORA2 Staphylococcus aureus M1216, a genome-scale metabolic model of Staphylococcus aureus M1216, version 2.01: 5 reactions and 4 genes.

reaction | equation | compartment | EC | gene rule | PMID
Propanoate:CoA ligase (AMP-forming) irreversible | ATP + H+ + Propionate => Propinol adenylate + Diphosphate | cytosol | - | U79_RS09760 | -
Propinol Adenylate:Coa Ligase (AMP-Forming) Ec:6.2.1.17 Ec:6.2.1.1 | Propinol adenylate + CoA <=> AMP + H+ + Propanoyl-CoA | cytosol | 6.2.1.17 | U79_RS09760 | -
ATP:(R)-Glycerate 3-Phosphotransferase Ec:2.7.1.31 | ATP + D-glycerate => 3-Phospho-D-glycerate + ADP + H+ | cytosol | 2.7.1.31 | U79_RS12995 or U79_RS05190 | -
Isocitrate:NADP+ Oxidoreductase (Decarboxylating) Ec:1.1.1.42 | Isocitrate + NADP+ <=> oxalatosuccinate(3-) + H+ + NADPH | cytosol | 1.1.1.42 | U79_RS09570 | -
Oxalosuccinate:NADP+ Oxidoreductase (Decarboxylating) Ec:1.1.1.42 | oxalatosuccinate(3-) + H+ => 2-Oxoglutarate + CO2 | cytosol | 1.1.1.42 | U79_RS09570 | -

Genes: U79_RS09570, U79_RS09760, U79_RS12995, U79_RS05190

Subsystem: Unassigned